One subsystem of NausubeliERTm6 (maureencarey/paradigm), a genome-scale metabolic model of an organism or community that the file does not name: 10 reactions and 9 genes.
The model file names no subsystems; reactions are grouped by the subsystem or pathway that their identifiers have in BiGG, VMH, KEGG or MetaCyc, so a group may be only a fragment of its pathway.

- 0.01 1 2 Diacylglycerol yeast specific + CDPcholine → CMP + H+ + 0.01 Phosphatidylcholine yeast specific in the cytosol. Diacylglycerol cholinephosphotransferase  yeast specific, encoded by NESG_00209-t26_1-p1.
- 0.01 1 2 Diacylglycerol yeast specific + CDPethanolamine → CMP + H+ + 0.01 Phosphatidylethanolamine yeast specific in the cytosol. Ethanolaminephosphotransferase  yeast specific, encoded by NESG_00209-t26_1-p1.
- CTP + H+ + 0.01 Phosphatidate yeast specific → 0.01 CDPdiacylglycerol yeast specific + Diphosphate in the cytosol. CDP Diacylglycerol synthetase  yeast specific, encoded by NESG_00470-t26_1-p1.
- 0.01 CDPdiacylglycerol yeast specific + Myo-Inositol → CMP + H+ + 0.01 Phosphatidyl 1D myo inositol yeast specific in the cytosol. Phosphatidylinositol synthase  yeast specific, encoded by NESG_01063-t26_1-p1.
- ATP + 0.01 Phosphatidyl 1D myo inositol yeast specific → ADP + H+ + 0.01 Phosphatidyl 1D myo 3 inositol yeast specific in the cytosol. 1 phosphatidylinositol 3 kinase  yeast specific, encoded by NESG_00336-t26_1-p1 or NESG_01857-t26_1-p1.
- ATP + 0.01 Phosphatidyl 1D myo 3 inositol yeast specific → ADP + H+ + 0.01 1 Phosphatidyl D myo inositol 3 5 bisphosphate yeast specific in the cytosol. Phosphatidylinositol 3 phosphate 5 kinase  yeast specfic, encoded by NESG_01808-t26_1-p1.
- H2O + 0.01 1 Phosphatidyl D myo inositol 3 5 bisphosphate yeast specific → Phosphate + 0.01 Phosphatidyl 1D myo 3 inositol yeast specific in the cytosol. 1 phosphatidylinositol 3 5 bisphosphate 5 phosphatase  yeast specific, encoded by NESG_02168-t26_1-p1.
- ATP + 0.01 Phosphatidyl 1D myo inositol yeast specific → ADP + H+ + 0.01 Phosphatidyl 1D myo 4 inositol yeast specific in the cytosol. Phosphatidylinositol 4 kinase  yeast specific, encoded by NESG_01314-t26_1-p1 or NESG_02441-t26_1-p1.
- ATP + 0.01 Phosphatidyl 1D myo 4 inositol yeast specific → ADP + H+ + 0.01 1 Phosphatidyl D myo inositol 4 5 bisphosphate yeast specific in the cytosol. Phosphatidylinositol 4 phosphate 5 kinase  yeast specfic, encoded by NESG_01808-t26_1-p1.
- H2O + 0.01 1 Phosphatidyl D myo inositol 4 5 bisphosphate yeast specific → Phosphate + 0.01 Phosphatidyl 1D myo 4 inositol yeast specific in the cytosol. 1 phosphatidylinositol 4 5 bisphosphate 5 phosphatase  yeast specific, encoded by NESG_02168-t26_1-p1.

Genes: NESG_02168-t26_1-p1, NESG_00336-t26_1-p1, NESG_01857-t26_1-p1, NESG_00209-t26_1-p1, NESG_01808-t26_1-p1, NESG_01063-t26_1-p1, NESG_00470-t26_1-p1, NESG_01314-t26_1-p1, NESG_02441-t26_1-p1

Subsystem: Phospholipid Biosynthesis